AGORA2 Enterobacter nov ERR2221350: Cholesterol metabolism
Organism: Enterobacter nov ERR2221350
4 reactions and 3 genes.

1. Dimethylallyltranstransferase (DMATT), EC 2.5.1.1
   Dimethylallyl diphosphate + Isopentenyl diphosphate → Geranyl diphosphate + Diphosphate  (cytosol)
   Genes: ERR2221350.contigs.RAST.CDS.5124 and unknown gene and ERR2221350.contigs.RAST.CDS.3889 and unknown gene
   Rhea 22411; KEGG R01658; MetaNetX MNXR97512

2. Geranyltranstransferase (GRTT), EC 2.5.1.10
   Geranyl diphosphate + Isopentenyl diphosphate → Farnesyl diphosphate + Diphosphate  (cytosol)
   Genes: unknown gene and ERR2221350.contigs.RAST.CDS.5124 and unknown gene and ERR2221350.contigs.RAST.CDS.3889
   Rhea 19364; KEGG R02003; MetaNetX MNXR99634

3. Farnesyltranstransferase (FRTT), EC 2.5.1.29
   Farnesyl diphosphate + Isopentenyl diphosphate → 2-trans,6-trans,10-trans-geranylgeranyl diphosphate(3-) + Diphosphate  (cytosol)
   Genes: ERR2221350.contigs.RAST.CDS.5124
   MetaNetX MNXR55435

4. Farnesyltranstransferase (Trans, Trans, Cis-Geranylgeranyl Diphosphate-Generating) (FT), EC 2.5.1.-
   Farnesyl diphosphate + Isopentenyl diphosphate → Diphosphate + trans,trans,cis-Geranylgeranyl diphosphate  (cytosol)
   Genes: ERR2221350.contigs.RAST.CDS.2614
   MetaNetX MNXR99666

Genes: ERR2221350.contigs.RAST.CDS.5124, ERR2221350.contigs.RAST.CDS.3889, ERR2221350.contigs.RAST.CDS.2614